Glycolysis / Gluconeogenesis in Burkholderia sp. CCGE1001
Subsystem of Path2Models BMID000000141256, a genome-scale metabolic model of Burkholderia sp. CCGE1001. It holds 41 reactions and 105 genes.
The model assigns no subsystems; reactions are grouped by the KEGG pathway of their KEGG reaction, so a group may be only a fragment of its pathway. Arrows are two-way because the pipeline did not curate directions.

- D-fructofuranose 1,6-bisphosphate(4-) <=> D-glyceraldehyde 3-phosphate + glycerone phosphate in the intracellular. D-fructose-1,6-bisphosphate D-glyceraldehyde-3-phosphate-lyase (glycerone-phosphate-forming) (EC 4.1.2.13), encoded by BC1001_2923 or BC1001_3634 or BC1001_3957 or MetaCyc_GI28_3702_MONOMER or MetaCyc_GI28_4025_MONOMER or MetaCyc_GI28_2972_MONOMER. KEGG R01068, R01070.
- H(+) + NADH(2-) + 3-phosphonato-D-glyceroyl phosphate(4-) <=> D-glyceraldehyde 3-phosphate + NAD(+) + phosphate in the intracellular. D-glyceraldehyde-3-phosphate:NAD+ oxidoreductase (phosphorylating) (EC 1.2.1.12, 1.2.1.13, 1.2.1.59), encoded by BC1001_3033 or MetaCyc_GI28_3084_MONOMER. KEGG R01061.
- glycerone phosphate <=> D-glyceraldehyde 3-phosphate in the intracellular. D-glyceraldehyde-3-phosphate aldose-ketose-isomerase (EC 5.3.1.1), encoded by BC1001_1082 or MetaCyc_GI28_1090_MONOMER. KEGG R01015.
- H(+) + 3-phosphonato-D-glyceroyl phosphate(4-) + NADPH <=> NADP(+) + D-glyceraldehyde 3-phosphate + phosphate in the intracellular. D-glyceraldehyde-3-phosphate:NADP+ oxidoreductase (phosphorylating) (EC 1.2.1.13, 1.2.1.59), encoded by BC1001_3033 or MetaCyc_GI28_3084_MONOMER. KEGG R01063.
- 2 H(+) + 3-phospho-D-glycerate + 2 reduced ferredoxin <=> 2 oxidized ferredoxin + H2O + D-glyceraldehyde 3-phosphate in the intracellular. D-glyceraldehyde-3-phosphate:ferredoxin oxidoreductase (EC 1.2.7.5, 1.2.7.6), no gene assigned. KEGG R07159.
- H(+) + CO(2) + reduced ferredoxin + acetyl-CoA(4-) <=> CoA + oxidized ferredoxin + pyruvate in the intracellular. pyruvate:ferredoxin 2-oxidoreductase (CoA-acetylating) (EC 1.2.7.-, 1.2.7.1), encoded by BC1001_1392 or BC1001_2302 or BC1001_2303 or BC1001_2304 or BC1001_3593. KEGG R01196.
- H(+) + H(+) + pyruvate + Thiamine diphosphate <=> CO(2) + 2-Hydroxyethyl-ThPP in the intracellular. pyruvate:thiamin diphosphate acetaldehydetransferase (decarboxylating) (EC 1.2.4.1, 2.2.1.6, 4.1.1.1), encoded by BC1001_2304 or BC1001_3593 or BC1001_0960 or BC1001_1068 or BC1001_1069 or BC1001_3501 or BC1001_5182 or BC1001_5992 or BC1001_1392 or BC1001_2302 or BC1001_2303. KEGG R00014.
- H(+) + [Dihydrolipoyllysine-residue acetyltransferase] S-acetyldihydrolipoyllysine + Thiamine diphosphate <=> 2-Hydroxyethyl-ThPP + Enzyme N6-(lipoyl)lysine in the intracellular. R03270 (EC 1.2.4.1), encoded by BC1001_2304 or BC1001_3593 or BC1001_1392 or BC1001_2302 or BC1001_2303. KEGG R03270.
- H(+) + NADH(2-) + Enzyme N6-(lipoyl)lysine <=> dihydrolipoylprotein + NAD(+) in the intracellular. enzyme N6-(dihydrolipoyl)lysine:NAD+ oxidoreductase (EC 1.8.1.4), encoded by BC1001_1392 or BC1001_2302 or BC1001_1390 or BC1001_1391 or BC1001_4352 or BC1001_2303 or BC1001_2304 or BC1001_3593. KEGG R07618.
- dihydrolipoylprotein + acetyl-CoA(4-) <=> CoA + [Dihydrolipoyllysine-residue acetyltransferase] S-acetyldihydrolipoyllysine in the intracellular. acetyl-CoA:enzyme N6-(dihydrolipoyl)lysine S-acetyltransferase (EC 2.3.1.12), encoded by BC1001_2303 or BC1001_1392 or BC1001_2302 or BC1001_2304 or BC1001_3593. KEGG R02569.
- H2O + acetaldehyde + NAD(+) <=> 2 H(+) + NADH(2-) + acetate in the intracellular. Acetaldehyde:NAD+ oxidoreductase (EC 1.17.1.4, 1.2.1.18, 1.2.1.19, 1.2.1.21, 1.2.1.22, 1.2.1.24, 1.2.1.28, 1.2.1.3, 1.2.1.31, 1.2.1.32, 1.2.1.36, 1.2.1.39, 1.2.1.41, 1.2.1.46, 1.2.1.47, 1.2.1.48, 1.2.1.5, 1.2.1.69, 1.2.1.8, 1.5.1.12), encoded by BC1001_0030 or BC1001_0591 or BC1001_0859 or BC1001_3584 or BC1001_4398 or BC1001_5034 or BC1001_5143 or BC1001_5245 or BC1001_5790 or MetaCyc_GI28_3986_MONOMER or MetaCyc_GI28_4376_MONOMER or MetaCyc_GI28_4424_MONOMER or MetaCyc_GI28_4436_MONOMER or MetaCyc_GI28_4454_MONOMER or MetaCyc_GI28_4466_MONOMER or MetaCyc_GI28_4718_MONOMER or MetaCyc_GI28_5103_MONOMER or MetaCyc_GI28_5218_MONOMER or MetaCyc_GI28_5266_MONOMER or MetaCyc_GI28_5320_MONOMER or MetaCyc_GI28_5675_MONOMER or MetaCyc_GI28_5870_MONOMER or MetaCyc_GI28_30_MONOMER or MetaCyc_GI28_596_MONOMER or MetaCyc_GI28_858_MONOMER or MetaCyc_GI28_866_MONOMER or MetaCyc_GI28_969_MONOMER or MetaCyc_GI28_1484_MONOMER or MetaCyc_GI28_1573_MONOMER or MetaCyc_GI28_1648_MONOMER or MetaCyc_GI28_2037_MONOMER or MetaCyc_GI28_2426_MONOMER or MetaCyc_GI28_3432_MONOMER or MetaCyc_GI28_3652_MONOMER. KEGG R00710.
- diphosphate(3-) + AMP + acetyl-CoA(4-) <=> CoA + acetate + ATP in the intracellular. Acetate:CoA ligase (AMP-forming) (EC 6.2.1.1), encoded by BC1001_1157 or BC1001_3824 or MetaCyc_GI28_1171_MONOMER. KEGG R00235.
- H2O + NADP(+) + acetaldehyde <=> 2 H(+) + acetate + NADPH in the intracellular. Acetaldehyde:NADP+ oxidoreductase (EC 1.2.1.3, 1.2.1.4, 1.2.1.5), encoded by BC1001_0030 or BC1001_0591 or BC1001_0859 or BC1001_3584 or BC1001_4398 or BC1001_5034 or BC1001_5143 or BC1001_5245 or BC1001_5790. KEGG R00711.
- CoA + acetate + ATP <=> acetyl-CoA(4-) + ADP + phosphate in the intracellular. Acetate:CoA ligase (ADP-forming) (EC 6.2.1.13), encoded by BC1001_1157 or BC1001_3824. KEGG R00229.
- H(+) + NADH(2-) + acetaldehyde <=> ethanol + NAD(+) in the intracellular. ethanol:NAD+ oxidoreductase (EC 1.1.1.1, 1.1.1.6, 1.1.1.71, 1.1.1.78), encoded by BC1001_0843 or BC1001_2901 or BC1001_4057 or BC1001_4560 or BC1001_5006 or BC1001_4980 or MetaCyc_GI28_5075_MONOMER. KEGG R00754.
- 2 H(+) + 2 ferrocytochrome c + acetaldehyde <=> 2 ferricytochrome c + ethanol in the intracellular. ethanol:cytochrome c oxidoreductase (EC 1.1.2.8), encoded by BC1001_4980 or BC1001_0843 or BC1001_2901 or BC1001_4057 or BC1001_4560 or BC1001_5006. KEGG R05198.
- H(+) + NADPH + acetaldehyde <=> ethanol + NADP(+) in the intracellular. Ethanol:NADP+ oxidoreductase (EC 1.1.1.1, 1.1.1.184, 1.1.1.191, 1.1.1.2, 1.1.1.21, 1.1.1.215, 1.1.1.263, 1.1.1.265, 1.1.1.283, 1.1.1.71, 1.1.1.72, 1.1.1.79, 1.1.1.91), encoded by BC1001_0843 or BC1001_2901 or BC1001_4057 or BC1001_4560 or BC1001_4980 or BC1001_5006. KEGG R00746.
- 2 H(+) + 2 a reduced cytochrome cL + acetaldehyde <=> ethanol + 2 Cytochrome cL in the intracellular. ethanol:cytochrome c oxidoreductase (EC 1.1.2.7), encoded by BC1001_0843 or BC1001_2901 or BC1001_4057 or BC1001_4560 or BC1001_4980 or BC1001_5006. KEGG R09127.
- H(+) + NADH(2-) + pyruvate <=> (S)-lactate + NAD(+) in the intracellular. (S)-Lactate:NAD+ oxidoreductase (EC 1.1.1.27), encoded by BC1001_0596 or MetaCyc_GI28_3824_MONOMER. KEGG R00703.
- H(+) + oxaloacetate + GTP <=> CO(2) + GDP(2-) + phosphoenolpyruvate in the intracellular. GTP:oxaloacetate carboxy-lyase (adding GTP;phosphoenolpyruvate-forming) (EC 4.1.1.32), encoded by BC1001_0045 or BC1001_0820 or MetaCyc_GI28_46_MONOMER. KEGG R00431.
- H(+) + CO(2) + phosphoenolpyruvate + IDP <=> ITP(3-) + oxaloacetate in the intracellular. ITP:oxaloacetate carboxy-lyase (adding ITP; phosphoenolpyruvate-forming) (EC 4.1.1.32, 4.1.1.49), encoded by BC1001_0045 or BC1001_0820. KEGG R00726.
- CO(2) + ADP + phosphoenolpyruvate <=> ATP + oxaloacetate in the intracellular. ATP:oxaloacetate carboxy-lyase (transphosphorylating;phosphoenolpyruvate-forming) (EC 4.1.1.49), encoded by BC1001_0045 or BC1001_0820. KEGG R00341.
- pyruvate + ATP <=> H(+) + ADP + phosphoenolpyruvate in the intracellular. ATP:pyruvate 2-O-phosphotransferase (EC 2.7.1.40), encoded by BC1001_2924 or BC1001_2257 or BC1001_2147 or MetaCyc_GI28_2973_MONOMER. KEGG R00200.
- H2O + phosphoenolpyruvate <=> 2-phospho-D-glycerate in the intracellular. 2-phospho-D-glycerate hydro-lyase (phosphoenolpyruvate-forming) (EC 4.2.1.11), encoded by BC1001_2273 or MetaCyc_GI28_2302_MONOMER. KEGG R00658.
- 3-phospho-D-glycerate <=> 2-phospho-D-glycerate in the intracellular. 2-Phospho-D-glycerate 2,3-phosphomutase (EC 5.4.2.1, 5.4.2.4), encoded by BC1001_0257 or BC1001_0675 or BC1001_1110 or BC1001_2992 or MetaCyc_GI28_5149_MONOMER or MetaCyc_GI28_260_MONOMER or MetaCyc_GI28_680_MONOMER or MetaCyc_GI28_1119_MONOMER or MetaCyc_GI28_3042_MONOMER. KEGG R01518.
- H2O + D-fructofuranose 1,6-bisphosphate(4-) <=> beta-D-fructofuranose 6-phosphate(2-) + phosphate in the intracellular. D-Fructose-1,6-bisphosphate 1-phosphohydrolase (EC 3.1.3.11), encoded by BC1001_2699 or BC1001_3960 or MetaCyc_GI28_4028_MONOMER or MetaCyc_GI28_2742_MONOMER. KEGG R00762, R04780.
- beta-D-fructofuranose 6-phosphate(2-) <=> alpha-D-glucose 6-phosphate(2-) in the intracellular. alpha-D-Glucose 6-phosphate ketol-isomerase (EC 5.3.1.9), encoded by BC1001_1697 or MetaCyc_GI28_1712_MONOMER. KEGG R02740.
- alpha-D-glucose 6-phosphate(2-) <=> alpha-D-glucose 1-phosphate(2-) in the intracellular. alpha-D-Glucose 1-phosphate 1,6-phosphomutase (EC 5.4.2.10, 5.4.2.2, 5.4.2.5, 5.4.2.6, 5.4.2.8), encoded by BC1001_0692 or MetaCyc_GI28_697_MONOMER. KEGG R00959.
- alpha-D-glucose 6-phosphate(2-) <=> beta-D-glucose 6-phosphate(2-) in the intracellular. alpha-D-Glucose 6-phosphate ketol-isomerase (EC 5.1.3.15, 5.3.1.9), encoded by BC1001_1697. KEGG R02739.
- beta-D-fructofuranose 6-phosphate(2-) <=> beta-D-glucose 6-phosphate(2-) in the intracellular. D-glucose-6-phosphate aldose-ketose-isomerase (EC 5.3.1.9), encoded by BC1001_1697 or MetaCyc_GI28_1712_MONOMER. KEGG R00771, R03321.
- H(+) + beta-D-glucose 6-phosphate(2-) + ADP <=> beta-D-glucose + ATP in the intracellular. ATP:beta-D-glucose 6-phosphotransferase (EC 2.7.1.1, 2.7.1.2), encoded by BC1001_0783 or BC1001_4707 or MetaCyc_GI28_789_MONOMER. KEGG R01600.
- beta-D-glucose <=> alpha-D-glucose in the intracellular. D-glucose 1-epimerase (EC 5.1.3.3), encoded by BC1001_5063 or MetaCyc_GI28_2515_MONOMER or MetaCyc_GI28_3097_MONOMER or MetaCyc_GI28_5132_MONOMER. KEGG R01602.
- H(+) + alpha-D-glucose 6-phosphate(2-) + ADP <=> ATP + alpha-D-glucose in the intracellular. ATP:alpha-D-glucose 6-phosphotransferase (EC 2.7.1.1, 2.7.1.2), encoded by BC1001_0783 or BC1001_4707. KEGG R01786.
- an oligophosphate + alpha-D-glucose <=> an oligophosphate + alpha-D-glucose 6-phosphate(2-) in the intracellular. Polyphosphate:D-glucose 6-phosphotransferase (EC 2.7.1.63), encoded by BC1001_4707 or BC1001_0783. KEGG R02189.
- beta-D-glucose + an oligophosphate <=> an oligophosphate + beta-D-glucose 6-phosphate(2-) in the intracellular. Polyphosphate:D-glucose 6-phosphotransferase (EC 2.7.1.63), encoded by BC1001_4707 or BC1001_0783. KEGG R02187.
- H(+) + AMP + beta-D-glucose 6-phosphate(2-) <=> beta-D-glucose + ADP in the intracellular. ADP:D-glucose 6-phosphotransferase (EC 2.7.1.147), encoded by BC1001_0783 or BC1001_4707. KEGG R09086.
- H2O + alpha-D-glucose 6-phosphate(2-) <=> phosphate + alpha-D-glucose in the intracellular. alpha-D-Glucose 6-phosphate phosphohydrolase (EC 3.1.3.9), encoded by BC1001_0783 or BC1001_4707. KEGG R01788.
- H(+) + AMP + alpha-D-glucose 6-phosphate(2-) <=> ADP + alpha-D-glucose in the intracellular. ADP:D-glucose 6-phosphotransferase (EC 2.7.1.147), encoded by BC1001_0783 or BC1001_4707. KEGG R09085.
- H(+) + D-fructofuranose 1,6-bisphosphate(4-) + ADP <=> ATP + beta-D-fructofuranose 6-phosphate(2-) in the intracellular. ATP:D-fructose-6-phosphate 1-phosphotransferase (EC 2.7.1.11), encoded by BC1001_2699 or BC1001_3960. KEGG R00756, R04779.
- H(+) + AMP + D-fructofuranose 1,6-bisphosphate(4-) <=> ADP + beta-D-fructofuranose 6-phosphate(2-) in the intracellular. ADP:D-fructose-6-phosphate 1-phosphotransferase (EC 2.7.1.146), encoded by BC1001_2699 or BC1001_3960. KEGG R05805, R09084.
- 3-phosphonato-D-glyceroyl phosphate(4-) + ADP <=> 3-phospho-D-glycerate + ATP in the intracellular. ATP:3-phospho-D-glycerate 1-phosphotransferase (EC 2.7.2.3), encoded by BC1001_2925 or MetaCyc_GI28_2974_MONOMER. KEGG R01512.

Genes: BC1001_2923, BC1001_3634, BC1001_3957, MetaCyc_GI28_3702_MONOMER, MetaCyc_GI28_4025_MONOMER, MetaCyc_GI28_2972_MONOMER, BC1001_0030, BC1001_0591, BC1001_0859, BC1001_3584, BC1001_4398, BC1001_5034, BC1001_5143, BC1001_5245, BC1001_5790, MetaCyc_GI28_3986_MONOMER, MetaCyc_GI28_4376_MONOMER, MetaCyc_GI28_4424_MONOMER, MetaCyc_GI28_4436_MONOMER, MetaCyc_GI28_4454_MONOMER, MetaCyc_GI28_4466_MONOMER, MetaCyc_GI28_4718_MONOMER, MetaCyc_GI28_5103_MONOMER, MetaCyc_GI28_5218_MONOMER, MetaCyc_GI28_5266_MONOMER, MetaCyc_GI28_5320_MONOMER, MetaCyc_GI28_5675_MONOMER, MetaCyc_GI28_5870_MONOMER, MetaCyc_GI28_30_MONOMER, MetaCyc_GI28_596_MONOMER, MetaCyc_GI28_858_MONOMER, MetaCyc_GI28_866_MONOMER, MetaCyc_GI28_969_MONOMER, MetaCyc_GI28_1484_MONOMER, MetaCyc_GI28_1573_MONOMER, MetaCyc_GI28_1648_MONOMER, MetaCyc_GI28_2037_MONOMER, MetaCyc_GI28_2426_MONOMER, MetaCyc_GI28_3432_MONOMER, MetaCyc_GI28_3652_MONOMER, BC1001_0843, BC1001_2901, BC1001_4057, BC1001_4560, BC1001_5006, BC1001_4980, MetaCyc_GI28_5075_MONOMER, BC1001_2304, BC1001_3593, BC1001_0960, BC1001_1068, BC1001_1069, BC1001_3501, BC1001_5182, BC1001_5992, BC1001_1392, BC1001_2302, BC1001_2303, BC1001_2924, BC1001_2257, BC1001_2147, MetaCyc_GI28_2973_MONOMER, BC1001_2273, MetaCyc_GI28_2302_MONOMER, BC1001_0257, BC1001_0675, BC1001_1110, BC1001_2992, MetaCyc_GI28_5149_MONOMER, MetaCyc_GI28_260_MONOMER, MetaCyc_GI28_680_MONOMER, MetaCyc_GI28_1119_MONOMER, MetaCyc_GI28_3042_MONOMER, BC1001_3033, MetaCyc_GI28_3084_MONOMER, BC1001_1082, MetaCyc_GI28_1090_MONOMER, BC1001_2699, BC1001_3960, MetaCyc_GI28_4028_MONOMER, MetaCyc_GI28_2742_MONOMER, BC1001_1697, MetaCyc_GI28_1712_MONOMER, BC1001_0692, MetaCyc_GI28_697_MONOMER, BC1001_0783, BC1001_4707, MetaCyc_GI28_789_MONOMER, BC1001_5063, MetaCyc_GI28_2515_MONOMER, MetaCyc_GI28_3097_MONOMER, MetaCyc_GI28_5132_MONOMER, BC1001_1390, BC1001_1391, BC1001_4352, BC1001_2925, MetaCyc_GI28_2974_MONOMER, BC1001_0045, BC1001_0820, MetaCyc_GI28_46_MONOMER, BC1001_1157, BC1001_3824, MetaCyc_GI28_1171_MONOMER, BC1001_0596, MetaCyc_GI28_3824_MONOMER